A KEGG organism pathway
Organism: Paenibacillus polymyxa SC2 (Prokaryotes > Bacteria > Bacilli > Paenibacillus) (part 5 of 8)
Projected from a reference pathway through KEGG orthologs, so not all of it need apply to this organism.

[Reaction sequence 64]
Step 3: Phenylpyruvate <=> L-Phenylalanine. L-Phenylalanine + 2-Oxoglutarate <=> Phenylpyruvate + L-Glutamate (R00694, EC 2.6.1.9). Catalysed by histidinol-phosphate aminotransferase: hisC.

[Reaction sequence 65]
Step 1: Chorismate <=> Prephenate. Reaction R01715 (aroH, pheB, aroA1), as in step 1 of reaction sequence 64.
Step 2: Prephenate <=> 3-(4-Hydroxyphenyl)pyruvate. Prephenate + NAD+ <=> 3-(4-Hydroxyphenyl)pyruvate + CO2 + NADH + H+ (R01728, EC 1.3.1.12). Catalysed by prephenate dehydrogenase: tyrA (PPSC2_14540).
Step 3: 3-(4-Hydroxyphenyl)pyruvate <=> L-Tyrosine. L-Tyrosine + 2-Oxoglutarate <=> 3-(4-Hydroxyphenyl)pyruvate + L-Glutamate (R00734, EC 2.6.1.9). Catalysed by histidinol-phosphate aminotransferase: hisC.

[Reaction sequence 66 (genes listed for only part of it)]
Step 1: L-Methionine <=> S-Adenosyl-L-methionine. Reaction R00177 (metK), as in step 1 of reaction sequence 7.
Step 2: S-Adenosyl-L-methionine <=> S-Adenosyl-L-homocysteine. S-Adenosyl-L-methionine + DNA cytosine <=> S-Adenosyl-L-homocysteine + 5-Methylcytosine in DNA (R04858, EC 2.1.1.37). Catalysed by DNA (cytosine-5)-methyltransferase 1: PPSC2_27670, PPSC2_28705.
Step 3: S-Adenosyl-L-homocysteine <=> L-Homocysteine. S-Adenosyl-L-homocysteine + H2O <=> Adenosine + L-Homocysteine (R00192, EC 3.13.2.1). Catalysed by adenosylhomocysteinase: ahcY (PPSC2_16660).
Step 4: L-Serine + L-Homocysteine <=> L-Cystathionine. Reaction R01290. No gene is listed for this step.

[Reaction sequence 67 (genes listed for only part of it)]
Step 1: Sulfate <=> Adenylyl sulfate. ATP + Sulfate <=> Diphosphate + Adenylyl sulfate (R00529, EC 2.7.7.4). Catalysed by sulfate adenylyltransferase: sat (PPSC2_22265).
Step 2: Adenylyl sulfate <=> 3'-Phosphoadenylyl sulfate. ATP + Adenylyl sulfate <=> ADP + 3'-Phosphoadenylyl sulfate (R00509, EC 2.7.1.25). Catalysed by adenylylsulfate kinase: cysC (PPSC2_13050).
Step 3: 3'-Phosphoadenylyl sulfate <=> Sulfite. Thioredoxin + 3'-Phosphoadenylyl sulfate <=> Thioredoxin disulfide + Sulfite + Adenosine 3',5'-bisphosphate (R02021, EC 1.8.4.8). Catalysed by phosphoadenosine phosphosulfate reductase: cysH (PPSC2_22270).
Step 4: Sulfite <=> Hydrogen sulfide. Reaction R00858 or R00859. No gene is listed for this step.

[Reaction sequence 68 (genes listed for only part of it)]
Step 1: Pyruvate <=> (R)-2-Methylmalate. Reaction R07399. No gene is listed for this step.
Step 2: (R)-2-Methylmalate <=> 2-Methylmaleate. (R)-2-Methylmalate <=> 2-Methylmaleate + H2O (R03896, EC 4.2.1.35). Catalysed by 3-isopropylmalate/(R)-2-methylmalate dehydratase large subunit: leuC; 3-isopropylmalate/(R)-2-methylmalate dehydratase small subunit: leuD.
Step 3: 2-Methylmaleate <=> D-erythro-3-Methylmalate. 2-Methylmaleate + H2O <=> D-erythro-3-Methylmalate (R03898, EC 4.2.1.35). Catalysed by 3-isopropylmalate/(R)-2-methylmalate dehydratase large subunit: leuC; 3-isopropylmalate/(R)-2-methylmalate dehydratase small subunit: leuD.
Step 4: D-erythro-3-Methylmalate <=> 2-Oxobutanoate. 2-Oxobutanoate + CO2 + NADH + H+ <=> D-erythro-3-Methylmalate + NAD+ (R00994, EC 1.1.1.85). Catalysed by 3-isopropylmalate dehydrogenase: leuB.

[Reaction sequence 69 (genes listed for only part of it)]
Step 1: D-Fructose 6-phosphate <=> D-Mannose 6-phosphate. D-Mannose 6-phosphate <=> D-Fructose 6-phosphate (R00772, EC 5.3.1.8). Catalysed by mannose-6-phosphate isomerase: manA1 (PPSC2_06985).
Step 2: D-Mannose 6-phosphate <=> D-Mannose 1-phosphate. Reaction R01818. No gene is listed for this step.
Step 3: D-Mannose 1-phosphate <=> GDP-mannose. GTP + D-Mannose 1-phosphate <=> Diphosphate + GDP-mannose (R00885, EC 2.7.7.13). Catalysed by mannose-1-phosphate guanylyltransferase: manC1 (PPSC2_05865), manC3 (PPSC2_11490), manC5 (PPSC2_19645).
Step 4: GDP-mannose <=> GDP-4-dehydro-6-deoxy-D-mannose. Reaction R00888 (gmd), as in step 1 of reaction sequence 51.
Step 5: GDP-4-dehydro-6-deoxy-D-mannose <=> GDP-4-amino-4,6-dideoxy-alpha-D-mannose. Reaction R10460. No gene is listed for this step.

[Reaction sequence 70]
Step 1: Starch <=> D-Glucose 1-phosphate. Starch + Orthophosphate <=> Amylose + D-Glucose 1-phosphate (R02111, EC 2.4.1.1). Catalysed by glycogen phosphorylase: malP (PPSC2_10810); pullulanase: pulA (PPSC2_18815).
Step 2: D-Glucose 1-phosphate <=> D-Glucose 6-phosphate (R08639, EC 5.4.2.2). Catalysed by phosphoglucomutase: manB1 (PPSC2_23185).

[Reaction sequence 71 (genes listed for only part of it)]
Step 1: GMP <=> Guanosine. GMP + H2O <=> Guanosine + Orthophosphate (R01227, EC 3.1.3.5). Catalysed by 5'-nucleotidase / UDP-sugar diphosphatase: sasH.
Step 2: Guanosine <=> Guanine. Guanosine + Orthophosphate <=> Guanine + alpha-D-Ribose 1-phosphate (R02147, EC 2.4.2.1). Catalysed by purine-nucleoside phosphorylase: deoD1; purine-nucleoside phosphorylase: deoD3; purine-nucleoside/S-methyl-5'-thioadenosine phosphorylase / adenosine deaminase: ylmD; purine/pyrimidine-nucleoside phosphorylase: PPSC2_06560.
Step 3: Guanine <=> Xanthine. Reaction R01676. No gene is listed for this step.
Step 4: Xanthine <=> Urate. Reaction R02103 or R02107. No gene is listed for this step.

[Reaction sequence 72 (genes listed for only part of it)]
Step 1: D-Glucose 1-phosphate <=> CDP-glucose. CTP + D-Glucose 1-phosphate <=> Diphosphate + CDP-glucose (R00956, EC 2.7.7.33). Catalysed by glucose-1-phosphate cytidylyltransferase: rfbF (PPSC2_23015).
Step 2: CDP-glucose <=> CDP-4-dehydro-6-deoxy-D-glucose. CDP-glucose <=> CDP-4-dehydro-6-deoxy-D-glucose + H2O (R02426, EC 4.2.1.45). Catalysed by CDP-glucose 4,6-dehydratase: ddhB (PPSC2_23010).
Step 3: CDP-4-dehydro-6-deoxy-D-glucose <=> CDP-4-dehydro-3,6-dideoxy-D-glucose. Reaction R03391 or R03392. No gene is listed for this step.
Step 4: CDP-4-dehydro-3,6-dideoxy-D-glucose <=> CDP-abequose. Reaction R08711. No gene is listed for this step.

[Further reactions]
3-Oxohexanoyl-CoA <=> Butanoyl-CoA + Acetyl-CoA. Acetyl-CoA + Butanoyl-CoA <=> CoA + 3-Oxohexanoyl-CoA (R01177, EC 2.3.1.9). Catalysed by acetyl-CoA C-acetyltransferase: atoB (PPSC2_06060).
Acetoacetyl-CoA <=> Acetyl-CoA. 2 Acetyl-CoA <=> CoA + Acetoacetyl-CoA (R00238, EC 2.3.1.9). Catalysed by acetyl-CoA C-acetyltransferase: atoB.
Propenoyl-CoA <=> Propanoyl-CoA. Propanoyl-CoA + NADP+ <=> Propenoyl-CoA + NADPH + H+ (R00919, EC 1.3.1.-). Catalysed by acrylyl-CoA reductase (NADPH): yhfP (PPSC2_24125).
7,9,12-Octaketide intermediate 3 <=> Octaketide bicyclic intermediate. 7,9,12-Octaketide intermediate 3 <=> Octaketide bicyclic intermediate + H2O (R09305, EC 4.-.-.-). Catalysed by cyclase: M1-763 (PPSC2_03230).
Catechol <=> 2-Hydroxymuconate semialdehyde. Catechol + Oxygen <=> 2-Hydroxymuconate semialdehyde (R00816, EC 1.13.11.2). Catalysed by catechol 2,3-dioxygenase: yfiE (PPSC2_13095).
Acetaldehyde <=> Acetyl-CoA. Acetaldehyde + CoA + NAD+ <=> Acetyl-CoA + NADH + H+ (R00228, EC 1.2.1.10). Catalysed by acetaldehyde dehydrogenase / alcohol dehydrogenase: adhE (PPSC2_15245).
4-Methylcatechol <=> 2-Hydroxy-5-methyl-cis,cis-muconic semialdehyde. 4-Methylcatechol + Oxygen <=> 2-Hydroxy-5-methyl-cis,cis-muconic semialdehyde (R05295, EC 1.13.11.2). Catalysed by catechol 2,3-dioxygenase: yfiE.
Phosphoenolpyruvate <=> Oxaloacetate. Orthophosphate + Oxaloacetate <=> H2O + Phosphoenolpyruvate + CO2 (R00345, EC 4.1.1.31). Catalysed by phosphoenolpyruvate carboxylase: pepC (PPSC2_22145).
2-Oxoglutarate <=> L-Glutamate. L-Glutamate + NADP+ + H2O <=> 2-Oxoglutarate + Ammonia + NADPH + H+ (R00248, EC 1.4.1.13, 1.4.1.4). Catalysed by glutamate dehydrogenase (NADP+): gdhA (PPSC2_18205); glutamate synthase (NADPH) large chain: gltA (PPSC2_05780); glutamate synthase (NADPH) small chain: gltB (PPSC2_13515).
trans-Anhydromevalonate 5-phosphate <=> Isopentenyl phosphate. trans-Anhydromevalonate 5-phosphate <=> Isopentenyl phosphate + CO2 (R12895, EC 4.1.1.126). Catalysed by flavin prenyltransferase: yclB (PPSC2_02130), ubiX (PPSC2_14615).
L-2-Aminoadipate <=> 2-Oxoadipate. L-2-Aminoadipate + 2-Oxoglutarate <=> 2-Oxoadipate + L-Glutamate (R01939, EC 2.6.1.39). Catalysed by 2-aminoadipate transaminase: avtA (PPSC2_07360), PPSC2_16785.
D-Glycerate <=> 2-Phospho-D-glycerate. D-Glycerate + ATP <=> 2-Phospho-D-glycerate + ADP (R08572, EC 2.7.1.165). Catalysed by glycerate 2-kinase: glxK (PPSC2_25055).
2-Phosphoglycolate <=> Glycolate. 2-Phosphoglycolate + H2O <=> Glycolate + Orthophosphate (R01334, EC 3.1.3.18). Catalysed by phosphoglycolate phosphatase: gph1 (PPSC2_08165), gph3 (PPSC2_18935).
Glyoxylate + L-Glutamate <=> 2-Oxoglutarate + Glycine. Glycine + 2-Oxoglutarate <=> Glyoxylate + L-Glutamate (R00372, EC 2.6.1.-). Catalysed by 2-aminoadipate transaminase: avtA, PPSC2_16785.
Glyoxylate <=> Glycine. L-Alanine + Glyoxylate <=> Pyruvate + Glycine (R00369, EC 2.6.1.-). Catalysed by 2-aminoadipate transaminase: avtA, PPSC2_16785.
Uridine <=> alpha-D-Ribose 1-phosphate. Uridine + Orthophosphate <=> Uracil + alpha-D-Ribose 1-phosphate (R01876, EC 2.4.2.2). Catalysed by pyrimidine-nucleoside phosphorylase: pdp (PPSC2_21835); purine/pyrimidine-nucleoside phosphorylase: PPSC2_06560.
Demethylmenaquinol <=> Menaquinol. Demethylmenaquinol + S-Adenosyl-L-methionine <=> Menaquinol + S-Adenosyl-L-homocysteine (R09736, EC 2.1.1.163). Catalysed by demethylmenaquinone methyltransferase / 2-methoxy-6-polyprenyl-1,4-benzoquinol methylase: menG (PPSC2_14625).
4-Hydroxybenzoate + all-trans-Polyprenyl diphosphate <=> 4-Hydroxy-3-polyprenylbenzoate. all-trans-Polyprenyl diphosphate + 4-Hydroxybenzoate <=> 4-Hydroxy-3-polyprenylbenzoate + Diphosphate (R05000, EC 2.5.1.39). Catalysed by 4-hydroxybenzoate polyprenyltransferase: ubiA (PPSC2_14620).
4-Hydroxy-3-polyprenylbenzoate <=> 2-Polyprenylphenol. 2-Polyprenylphenol + CO2 <=> 4-Hydroxy-3-polyprenylbenzoate (R04985, EC 4.1.1.98). Catalysed by flavin prenyltransferase: yclB, ubiX.
2-Methoxy-6-all-trans-polyprenyl-1,4-benzoquinol <=> 5-Methoxy-2-methyl-3-(all-trans-polyprenyl)benzene-1,4-diol. S-Adenosyl-L-methionine + 2-Methoxy-6-all-trans-polyprenyl-1,4-benzoquinol <=> S-Adenosyl-L-homocysteine + 5-Methoxy-2-methyl-3-(all-trans-polyprenyl)benzene-1,4-diol (R09737, EC 2.1.1.201). Catalysed by demethylmenaquinone methyltransferase / 2-methoxy-6-polyprenyl-1,4-benzoquinol methylase: menG.
UDP-glucose <=> UDP-glucuronate. UDP-glucose + H2O + 2 NAD+ <=> UDP-glucuronate + 2 NADH + 2 H+ (R00286, EC 1.1.1.22). Catalysed by UDPglucose 6-dehydrogenase: ugdH (PPSC2_05860), tuaD (PPSC2_05940).
beta-D-Glucuronoside <=> D-Glucuronate. H2O + beta-D-Glucuronoside <=> D-Glucuronate + Alcohol (R01478, EC 3.2.1.31). Catalysed by beta-glucuronidase: gusB (PPSC2_12705).
Xylitol <=> D-Xylulose. Xylitol + NAD+ <=> D-Xylulose + NADH + H+ (R01896, EC 1.1.1.14). Catalysed by L-iditol 2-dehydrogenase: gutB (PPSC2_12150).
D-Xylulose <=> D-Xylulose 5-phosphate. ATP + D-Xylulose <=> ADP + D-Xylulose 5-phosphate (R01639, EC 2.7.1.17). Catalysed by xylulokinase: xylB1 (PPSC2_21435).
N-Succinyl-2-L-amino-6-oxoheptanedioate <=> N-Succinyl-LL-2,6-diaminoheptanedioate. N-Succinyl-LL-2,6-diaminoheptanedioate + 2-Oxoglutarate <=> N-Succinyl-2-L-amino-6-oxoheptanedioate + L-Glutamate (R04475, EC 2.6.1.17). Catalysed by acetylornithine/N-succinyldiaminopimelate aminotransferase: argD.
(GlcA)2 (GlcNAc)1 (S)1 <=> (GlcA)1 (GlcNAc)1 (S)1. G13040 + H2O <=> G09660 + D-Glucuronate (R07818, EC 3.2.1.31). Catalysed by beta-glucuronidase: gusB.
(3S)-3-Hydroxyadipyl-CoA <=> 3-Oxoadipyl-CoA. (3S)-3-Hydroxyadipyl-CoA + NAD+ <=> 3-Oxoadipyl-CoA + NADH + H+ (R06941, EC 1.1.1.157). Catalysed by 3-hydroxybutyryl-CoA dehydrogenase: hbd2 (PPSC2_14380).
3,4-Dihydroxy-L-phenylalanine <=> 4,5-seco-Dopa. 3,4-Dihydroxy-L-phenylalanine + Oxygen <=> 4,5-seco-Dopa (R08836, EC 1.13.11.-). Catalysed by 4,5-DOPA dioxygenase extradiol: ligB1 (PPSC2_04410), DODA (PPSC2_15255).
Glycine <=> Iminoglycine. Glycine + Oxygen <=> Iminoglycine + Hydrogen peroxide (R07463, EC 1.4.3.19). Catalysed by glycine oxidase: goxB (PPSC2_13590).
L-Leucine <=> 4-Methyl-2-oxopentanoate. L-Leucine + 2-Oxoglutarate <=> 4-Methyl-2-oxopentanoate + L-Glutamate (R01090, EC 2.6.1.42). Catalysed by branched-chain amino acid aminotransferase: ilvE.
4-Methyl-2-oxopentanoate + Thiamin diphosphate <=> 3-Methyl-1-hydroxybutyl-ThPP + CO2 (R07601, EC 1.2.4.4). Catalysed by 2-oxoisovalerate dehydrogenase E1 component subunit alpha: bckE1 (PPSC2_14970); 2-oxoisovalerate dehydrogenase E1 component subunit beta: dxpS (PPSC2_14965).
3-Methyl-1-hydroxybutyl-ThPP + Enzyme N6-(lipoyl)lysine <=> [Dihydrolipoyllysine-residue (2-methylpropanoyl)transferase] S-(3-methylbutanoyl)dihydrolipoyllysine + Thiamin diphosphate (R07602, EC 1.2.4.4). Catalysed by 2-oxoisovalerate dehydrogenase E1 component subunit alpha: bckE1; 2-oxoisovalerate dehydrogenase E1 component subunit beta: dxpS.
[Dihydrolipoyllysine-residue (2-methylpropanoyl)transferase] S-(3-methylbutanoyl)dihydrolipoyllysine <=> 3-Methylbutanoyl-CoA + Enzyme N6-(dihydrolipoyl)lysine. 3-Methylbutanoyl-CoA + Enzyme N6-(dihydrolipoyl)lysine <=> CoA + [Dihydrolipoyllysine-residue (2-methylpropanoyl)transferase] S-(3-methylbutanoyl)dihydrolipoyllysine (R04097, EC 2.3.1.168). Catalysed by 2-oxoisovalerate dehydrogenase E2 component (dihydrolipoyl transacylase): bkdB (PPSC2_14960).
Anthraniloyl-CoA <=> 2-Methylquinolin-4-ol. Anthraniloyl-CoA + 2 Malonyl-CoA <=> 2-Methylquinolin-4-ol + 3 CO2 + 3 CoA (R12049, EC 2.3.1.-). Catalysed by acyl carrier protein: acpA (PPSC2_09680).
Indoleglycerol phosphate <=> Indole. Indoleglycerol phosphate <=> Indole + D-Glyceraldehyde 3-phosphate (R02340, EC 4.2.1.20). Catalysed by tryptophan synthase alpha chain: trpA; tryptophan synthase beta chain: trpB.
Acetate <=> Acetyl-CoA. ATP + Acetate + CoA <=> AMP + Diphosphate + Acetyl-CoA (R00235, EC 6.2.1.1). Catalysed by acetyl-CoA synthetase: acsA1 (PPSC2_11910), acsA3 (PPSC2_15605).
CO2 <=> Formate. CO2 + Hydrogen <=> Formate (R12754, EC 1.17.98.5). Catalysed by formate dehydrogenase (hydrogenase) / hydrogen-dependent carbon dioxide reductase: fdhF (PPSC2_14235); iron hydrogenase HydA2: hydA (PPSC2_14245).
5,10-Methylenetetrahydrofolate <=> 5-Methyltetrahydrofolate. 5-Methyltetrahydrofolate + NAD+ <=> 5,10-Methylenetetrahydrofolate + NADH + H+ (R07168, EC 1.5.1.54). Catalysed by methionine synthase / methylenetetrahydrofolate reductase (NADH): yitJ.
2-Oxo-3-hydroxy-4-phosphobutanoate <=> O-Phospho-4-hydroxy-L-threonine. O-Phospho-4-hydroxy-L-threonine + 2-Oxoglutarate <=> 2-Oxo-3-hydroxy-4-phosphobutanoate + L-Glutamate (R05085, EC 2.6.1.52). Catalysed by phosphoserine aminotransferase: serC.
Thiamin monophosphate <=> Thiamine. Thiamin monophosphate + H2O <=> Thiamine + Orthophosphate (R02135, EC 3.1.3.1, 3.1.3.100). Catalysed by alkaline phosphatase: phoB1, phoB3; ribosome biogenesis GTPase / thiamine phosphate phosphatase: yloQ1 (PPSC2_10370), yloQ3 (PPSC2_15410).
Thiamine <=> Thiamin diphosphate. ATP + Thiamine <=> AMP + Thiamin diphosphate (R00619, EC 2.7.6.2). Catalysed by thiamine pyrophosphokinase: tpk1 (PPSC2_13560).
2-trans,6-trans-Farnesal <=> Farnesoic acid. 2-trans,6-trans-Farnesal + NAD+ + H2O <=> Farnesoic acid + NADH + H+ (R08146, EC 1.2.1.3). Catalysed by aldehyde dehydrogenase (NAD+): fusE (PPSC2_00395).
Dethiobiotin <=> Biotin. Dethiobiotin + Sulfur donor + 2 S-Adenosyl-L-methionine + 2 e- + 2 H+ <=> Biotin + 2 L-Methionine + 2 5'-Deoxyadenosine (R01078, EC 2.8.1.6). Catalysed by biotin synthase: bioB1 (PPSC2_13175), bioB3 (PPSC2_14270).
L-Threonine <=> 2-Oxobutanoate. L-Threonine <=> 2-Oxobutanoate + Ammonia (R00996, EC 4.3.1.19). Catalysed by threonine dehydratase: ilvA (PPSC2_04370).
7,8-Dihydroneopterin 3'-triphosphate <=> 6-Pyruvoyltetrahydropterin. 7,8-Dihydroneopterin 3'-triphosphate <=> 6-Pyruvoyltetrahydropterin + Triphosphate (R04286, EC 4.2.3.12). Catalysed by 6-pyruvoyltetrahydropterin/6-carboxytetrahydropterin synthase: ygcM.
(2S)-3-Sulfolactaldehyde <=> (S)-3-Sulfolactate. (2S)-3-Sulfolactaldehyde + NADP+ + H2O <=> (S)-3-Sulfolactate + NADPH + H+ (R11678, EC 1.2.1.97). Catalysed by 3-sulfolactaldehyde dehydrogenase: gabD (PPSC2_03675).
Ammonia <=> L-Glutamine. ATP + L-Glutamate + Ammonia <=> ADP + Orthophosphate + L-Glutamine (R00253, EC 6.3.1.2). Catalysed by glutamine synthetase: glnA1 (PPSC2_07325), glnA3 (PPSC2_13920).
(2R)-3-Sulfolactate <=> 3-Sulfopyruvate. (2R)-3-Sulfolactate + NAD+ <=> 3-Sulfopyruvate + NADH + H+ (R07136, EC 1.1.1.37). Catalysed by malate dehydrogenase: mdh.
L-Arginine <=> L-Ornithine + Urea. L-Arginine + H2O <=> L-Ornithine + Urea (R00551, EC 3.5.3.1). Catalysed by arginase: PPSC2_19725.
L-Aspartate 4-semialdehyde <=> L-2,4-Diaminobutanoate. L-Glutamate + L-Aspartate 4-semialdehyde <=> 2-Oxoglutarate + L-2,4-Diaminobutanoate (R06977, EC 2.6.1.76). Catalysed by diaminobutyrate-2-oxoglutarate transaminase: ectB (PPSC2_11845).
O-Phospho-L-homoserine <=> L-Threonine. O-Phospho-L-homoserine + H2O <=> L-Threonine + Orthophosphate (R01466, EC 4.2.3.1). Catalysed by threonine synthase: thrC (PPSC2_18210).
Ascorbate <=> L-Ascorbate 6-phosphate. Protein N(pi)-phospho-L-histidine + Ascorbate <=> Protein histidine + L-Ascorbate 6-phosphate (R07671, EC 2.7.1.194). Catalysed by ascorbate PTS system EIIC component: sgaT (PPSC2_18490).
L-Ribulose 5-phosphate <=> D-Xylulose 5-phosphate (R05850, EC 5.1.3.4). Catalysed by L-ribulose-5-phosphate 4-epimerase: araD3 (PPSC2_25180).
(GalNAc)2 (GlcA)1 (S)1 <=> DWA-2. G13043 + H2O <=> DWA-2 + N-Acetylgalactosamine (R07824, EC 3.2.1.35). Catalysed by hyaluronoglucosaminidase: hyl (PPSC2_01915).
Acetoacetate <=> Acetone. Acetoacetate <=> Acetone + CO2 (R01366, EC 4.1.1.4). Catalysed by acetoacetate decarboxylase: adc1 (PPSC2_06055), adc3 (PPSC2_12620).
dTDP-3,4-dioxo-2,6-dideoxy-D-glucose <=> dTDP-4-oxo-2,6-dideoxy-D-glucose. dTDP-3,4-dioxo-2,6-dideoxy-D-glucose + NADPH + H+ <=> dTDP-4-oxo-2,6-dideoxy-D-glucose + NADP+ (R05526, EC 1.1.1.384). Catalysed by dTDP-3,4-didehydro-2,6-dideoxy-alpha-D-glucose 3-reductase: gfo1 (PPSC2_19910).
L-Serine <=> Pyruvate. L-Serine <=> Pyruvate + Ammonia (R00220, EC 4.3.1.17, 4.3.1.19). Catalysed by L-serine dehydratase: sdhA1 (PPSC2_02160), sdhB1 (PPSC2_02165); threonine dehydratase: ilvA.
3-Aminopropanal <=> beta-Alanine. 3-Aminopropanal + NAD+ + H2O <=> beta-Alanine + NADH + H+ (R00904, EC 1.2.1.3). Catalysed by aldehyde dehydrogenase (NAD+): fusE.
UDP-N-acetyl-alpha-D-glucosamine <=> UDP-N-acetyl-2-amino-2-deoxy-D-glucuronate. UDP-N-acetyl-alpha-D-glucosamine + 2 NAD+ + H2O <=> UDP-N-acetyl-2-amino-2-deoxy-D-glucuronate + 2 NADH + 2 H+ (R00421, EC 1.1.1.136). Catalysed by UDP-N-acetyl-D-glucosamine dehydrogenase: wecC (PPSC2_19825).
Decaprenol phosphate + UDP-N-acetyl-D-glucosamine <=> GlcNAc-pyrophosphoryldecaprenol. UDP-N-acetyl-D-glucosamine + Decaprenol phosphate <=> UMP + GlcNAc-pyrophosphoryldecaprenol (R12075, EC 2.7.8.35). Catalysed by UDP-GlcNAc:undecaprenyl-phosphate/decaprenyl-phosphate GlcNAc-1-phosphate transferase: tagO (PPSC2_23165).
1D-myo-Inositol 3-phosphate <=> myo-Inositol. 1D-myo-Inositol 3-phosphate + H2O <=> myo-Inositol + Orthophosphate (R01187, EC 3.1.3.25). Catalysed by myo-inositol-1(or 4)-monophosphatase: suhB (PPSC2_04020).
L-Arginine <=> Agmatine. L-Arginine <=> Agmatine + CO2 (R00566, EC 4.1.1.19). Catalysed by arginine decarboxylase: cad (PPSC2_15690).
N4-Acetylaminobutanal <=> 4-Acetamidobutanoate. N4-Acetylaminobutanal + NAD+ + H2O <=> 4-Acetamidobutanoate + NADH + H+ (R05050, EC 1.2.1.3). Catalysed by aldehyde dehydrogenase (NAD+): fusE.
1-Acyl-sn-glycerol 3-phosphate <=> Phosphatidate. Phosphatidate + CoA <=> 1-Acyl-sn-glycerol 3-phosphate + Acyl-CoA (R02241, EC 2.3.1.51). Catalysed by 1-acyl-sn-glycerol-3-phosphate acyltransferase: plsC (PPSC2_14720).
2,5-Dioxopentanoate <=> 2-Oxoglutarate. 2,5-Dioxopentanoate + NADP+ + H2O <=> 2-Oxoglutarate + NADPH + H+ (R00264, EC 1.2.1.3). Catalysed by aldehyde dehydrogenase (NAD+): fusE.
(S)-1-Pyrroline-5-carboxylate <=> L-Proline. L-Proline + NAD+ <=> (S)-1-Pyrroline-5-carboxylate + NADH + H+ (R01248, EC 1.5.1.2). Catalysed by pyrroline-5-carboxylate reductase: proC.
alpha-D-Glucose 6-phosphate <=> D-Glucose 1-phosphate. D-Glucose 1-phosphate <=> alpha-D-Glucose 6-phosphate (R00959, EC 5.4.2.2). Catalysed by phosphoglucomutase: manB1.
Pectin <=> Pectate. Pectin + n H2O <=> n Methanol + Pectate (R02362, EC 3.1.1.11). Catalysed by pectinesterase: PME2 (PPSC2_16055).
Fe-coproporphyrin III <=> Heme. Fe-coproporphyrin III + 2 S-Adenosyl-L-methionine <=> Heme + 2 CO2 + 2 5'-Deoxyadenosine + 2 L-Methionine (R12002, EC 1.3.98.6). Catalysed by AdoMet-dependent heme synthase: PPSC2_18035.
Kanosamine 6-phosphate <=> Kanosamine. Kanosamine 6-phosphate + H2O <=> Kanosamine + Orthophosphate (R10547, EC 3.1.3.92). Catalysed by kanosamine-6-phosphate phosphatase: yhjK (PPSC2_05070).
Dihydrolipoylprotein <=> Enzyme N6-(dihydrolipoyl)lysine. Dihydrolipoylprotein + Lipoyl-carrier protein E2 <=> Glycine cleavage system H + Enzyme N6-(dihydrolipoyl)lysine (R12432, EC 2.3.1.204). Catalysed by lipoyl-[GcvH]:protein N-lipoyltransferase: ywfL (PPSC2_03960).
L-Arogenate <=> L-Phenylalanine. L-Arogenate <=> L-Phenylalanine + H2O + CO2 (R00691, EC 4.2.1.51). Catalysed by prephenate dehydratase: pheA.
Nitrate <=> Nitrite. Nitrate + Hydroquinone <=> Nitrite + Quinone + H2O (R09497, EC 1.7.5.1). Catalysed by nitrate reductase / nitrite oxidoreductase, alpha subunit: narG; nitrate reductase / nitrite oxidoreductase, beta subunit: narH; nitrate reductase gamma subunit: narI.
UDP-N-acetyl-alpha-D-glucosamine <=> UDP-N-acetyl-D-mannosamine (R00420, EC 5.1.3.14). Catalysed by UDP-N-acetylglucosamine 2-epimerase (non-hydrolysing): capG (PPSC2_20130), mnaA (PPSC2_23290).
Hexadecanoic acid <=> Palmitoyl-CoA. ATP + Hexadecanoic acid + CoA <=> AMP + Palmitoyl-CoA + Diphosphate (R01280, EC 6.2.1.3). Catalysed by long-chain-fatty-acid---CoA ligase: fusF (PPSC2_00390).
D-Ribose 5-phosphate <=> 5-Phospho-alpha-D-ribose 1-diphosphate. ATP + D-Ribose 5-phosphate <=> AMP + 5-Phospho-alpha-D-ribose 1-diphosphate (R01049, EC 2.7.6.1). Catalysed by ribose-phosphate pyrophosphokinase: prs (PPSC2_00190), PPSC2_27160.
D-Ribose 5-phosphate + D-Glyceraldehyde 3-phosphate + L-Glutamine <=> Pyridoxal phosphate. D-Ribose 5-phosphate + D-Glyceraldehyde 3-phosphate + L-Glutamine <=> Pyridoxal phosphate + L-Glutamate + 3 H2O + Orthophosphate (R10089, EC 4.3.3.6). Catalysed by pyridoxal 5'-phosphate synthase pdxS subunit: yaaD (PPSC2_00450); pyridoxal 5'-phosphate synthase pdxT subunit: guaA1 (PPSC2_00455).
2-Oxoadipate <=> Glutaryl-CoA. 2-Oxoadipate + CoA + NAD+ <=> Glutaryl-CoA + CO2 + NADH + H+ (R01933, EC 1.2.1.-). Catalysed by dihydrolipoyl dehydrogenase: lpdA, pdhD, lpdV; 2-oxoglutarate dehydrogenase E2 component (dihydrolipoamide succinyltransferase): odhB.
Malonyl-[acyl-carrier protein] + Hexadecanoyl-[acp] <=> 3-Oxostearoyl-[acp]. Hexadecanoyl-[acp] + Malonyl-[acyl-carrier protein] <=> 3-Oxostearoyl-[acp] + Acyl-carrier protein + CO2 (R07762, EC 2.3.1.179). Catalysed by 3-oxoacyl-[acyl-carrier-protein] synthase II: fusC, fabFB, fabF3.
3-Oxostearoyl-[acp] <=> (3R)-3-Hydroxyoctadecanoyl-[acyl-carrier protein]. 3-Oxostearoyl-[acp] + NADPH + H+ <=> (3R)-3-Hydroxyoctadecanoyl-[acyl-carrier protein] + NADP+ (R07763, EC 1.1.1.100). Catalysed by 3-oxoacyl-[acyl-carrier protein] reductase: scd, fabG5, fabG7, PPSC2_12080, fabG1, fabG11, fabG15, PPSC2_24835.
(3R)-3-Hydroxyoctadecanoyl-[acyl-carrier protein] <=> (2E)-Octadecenoyl-[acp]. (3R)-3-Hydroxyoctadecanoyl-[acyl-carrier protein] <=> (2E)-Octadecenoyl-[acp] + H2O (R07764, EC 2.3.1.-, 4.2.1.-). Catalysed by 3-hydroxyacyl-[acyl-carrier-protein] dehydratase: fusB, fabZ3.
(2E)-Octadecenoyl-[acp] <=> Octadecanoyl-[acyl-carrier protein]. (2E)-Octadecenoyl-[acp] + NADH + H+ <=> Octadecanoyl-[acyl-carrier protein] + NAD+ (R07765, EC 1.3.1.9). Catalysed by enoyl-[acyl-carrier protein] reductase I: fusG.
Octanoic acid <=> [Lipoyl-carrier protein E2]-N6-octanoyl-L-lysine. ATP + Octanoic acid + Lipoyl-carrier protein E2 <=> [Lipoyl-carrier protein E2]-N6-octanoyl-L-lysine + AMP + Diphosphate (R12429, EC 6.3.1.20). Catalysed by lipoate---protein ligase: yhfJ (PPSC2_06615).
Retinol <=> Retinal. Retinol + NAD+ <=> Retinal + NADH + H+ (R02124, EC 1.1.1.1). Catalysed by S-(hydroxymethyl)glutathione dehydrogenase / alcohol dehydrogenase: adhB3 (PPSC2_24890); alcohol dehydrogenase, propanol-preferring: adhA (PPSC2_01630), adh3 (PPSC2_12305).
CoA <=> Acyl-carrier protein. CoA + Apo-[acyl-carrier protein] <=> Adenosine 3',5'-bisphosphate + Acyl-carrier protein (R01625, EC 2.7.8.7, 2.7.8.-). Catalysed by holo-[acyl-carrier protein] synthase: acpS (PPSC2_03865); 4'-phosphopantetheinyl transferase: sfp1 (PPSC2_07535), sfp3 (PPSC2_15910).
Butanoyl-CoA <=> Acetoacetyl-CoA. Butanoyl-CoA + Acetoacetate <=> Butanoic acid + Acetoacetyl-CoA (R01365, EC 2.8.3.9). Catalysed by acetate CoA/acetoacetate CoA-transferase alpha subunit: atoD (PPSC2_06050); acetate CoA/acetoacetate CoA-transferase beta subunit: atoA (PPSC2_06045).
Acetoacetyl-CoA <=> Acetoacetate. Acetoacetyl-CoA + Acetate <=> Acetoacetate + Acetyl-CoA (R01359, EC 2.8.3.8). Catalysed by acetate CoA/acetoacetate CoA-transferase alpha subunit: atoD; acetate CoA/acetoacetate CoA-transferase beta subunit: atoA.
Acetoacetyl-CoA <=> (S)-3-Hydroxybutanoyl-CoA. (S)-3-Hydroxybutanoyl-CoA + NADP+ <=> Acetoacetyl-CoA + NADPH + H+ (R01976, EC 1.1.1.157). Catalysed by 3-hydroxybutyryl-CoA dehydrogenase: hbd2.
Crotonoyl-CoA <=> Butanoyl-CoA. Butanoyl-CoA + NAD+ <=> Crotonoyl-CoA + NADH + H+ (R01171, EC 1.3.1.44). Catalysed by enoyl-[acyl-carrier protein] reductase / trans-2-enoyl-CoA reductase (NAD+): PPSC2_08735, PPSC2_18575.
Propanoyl-CoA <=> Propanoyl phosphate. Propanoyl-CoA + Orthophosphate <=> Propanoyl phosphate + CoA (R00921, EC 2.3.1.8). Catalysed by putative phosphotransacetylase: 2242.
Propanoyl-CoA <=> Enzyme N6-(S-propyldihydrolipoyl)lysine. Propanoyl-CoA + Enzyme N6-(dihydrolipoyl)lysine <=> CoA + Enzyme N6-(S-propyldihydrolipoyl)lysine (R10998, EC 2.3.1.168). Catalysed by 2-oxoisovalerate dehydrogenase E2 component (dihydrolipoyl transacylase): bkdB.
Fumarate <=> L-Aspartate. L-Aspartate <=> Fumarate + Ammonia (R00490, EC 4.3.1.1). Catalysed by aspartate ammonia-lyase: aspA1 (PPSC2_14255), aspA3 (PPSC2_17430).
L-Glutamate <=> L-Glutamine. L-Glutamine + H2O <=> L-Glutamate + Ammonia (R00256, EC 3.5.1.2, 6.3.5.5). Catalysed by glutaminase: glsA (PPSC2_13090); carbamoyl-phosphate synthase large subunit: carB; carbamoyl-phosphate synthase small subunit: carA; phosphoribosylformylglycinamidine synthase subunit PurQ / glutaminase: purQ.
2-Oxoglutaramate <=> 2-Oxoglutarate. 2-Oxoglutaramate + H2O <=> 2-Oxoglutarate + Ammonia (R00269, EC 3.5.1.3). Catalysed by omega-amidase: niT2 (PPSC2_14300).
L-Glutamate <=> D-Glutamate (R00260, EC 5.1.1.3). Catalysed by glutamate racemase: murI1 (PPSC2_08815), murI3 (PPSC2_10685), murI5 (PPSC2_12505).
2-Oxoglutarate <=> L-Glutamate. 2 L-Glutamate + NADP+ <=> L-Glutamine + 2-Oxoglutarate + NADPH + H+ (R00114, EC 1.4.1.13). Catalysed by glutamate synthase (NADPH) large chain: gltA; glutamate synthase (NADPH) small chain: gltB.
Pyridoxine <=> Pyridoxine phosphate. ATP + Pyridoxine <=> ADP + Pyridoxine phosphate (R01909, EC 2.7.1.35). Catalysed by pyridoxine kinase: thiD3 (PPSC2_21765).
Glycine <=> L-Threonine. L-Threonine <=> Glycine + Acetaldehyde (R00751, EC 4.1.2.48). Catalysed by threonine aldolase: ltaE (PPSC2_21990).
Ammonia <=> Hydroxylamine. Ammonia + NAD+ + H2O <=> Hydroxylamine + NADH + H+ (R00143, EC 1.7.99.1). Catalysed by hydroxylamine reductase: hcp (PPSC2_05455).

This pathway is Metabolic pathways - Paenibacillus polymyxa SC2.
KEGG pathway ppm01100
